Sasagawa2005_MAPK (matthiaskoenig/sbml4humans-core): genome-scale metabolic model of Rattus
File 049.xml.gz in the GitHub repository matthiaskoenig/sbml4humans-core.
This a model from the article: Prediction and validation of the distinct dynamics of transient and sustained ERK activation. Sasagawa S, Ozaki Y, Fujita K, Kuroda S Nat. Cell Biol.[2005 Apr; Volume: 7 (Issue: 4 )]: 365-73 15793571, Abstract: To elucidate the hidden dynamics of extracellular-signal-regulated kinase (ERK) signalling networks, we developed a simulation model of ERK signalling networks by constraining in silico dynamics based on in vivo dynamics in PC12 cells. We predicted and validated that transient ERK activation depends on rapid increases of epidermal growth factor and nerve growth factor (NGF) but not on their final concentrations, whereas sustained ERK activation depends on the final concentration of NGF but not on the temporal rate of increase. These ERK dynamics depend on Ras and Rap1 dynamics, the inactivation processes of which are growth-factor-dependent and -independent, respectively. Therefore, the Ras and Rap1 systems capture the temporal rate and concentration of growth factors, and encode these distinct physical properties into transient and sustained ERK activation, respectively.
Dynamics of active Ras, active Rap1 and phosphorylated ERK were correctly reproduced with CellDesigner 3.0
This model originates from BioModels Database: A Database of Annotated Published Models (http://www.ebi.ac.uk/biomodels/). It is copyright (c) 2005-2012 The BioModels.net Team. For more information see the terms of use. To cite BioModels Database, please use: Li C, Donizelli M, Rodriguez N, Dharuri H, Endler L, Chelliah V, Li L, He E, Henry A, Stefan MI, Snoep JL, Hucka M, Le Novère N, Laibe C (2010) BioModels Database: An enhanced, curated and annotated resource for published quantitative kinetic models. BMC Syst Biol., 4:92.

The model has 150 reactions, 99 metabolites and 0 genes. Metabolites by compartment: c1 90, compartment 9.
The model file names no subsystems; reactions are grouped by the subsystem or pathway that their identifiers have in BiGG, VMH, KEGG or MetaCyc, so a group may be only a fragment of its pathway.

Subsystems (reactions, genes):
- Reactions with no subsystem: 135, 0
- Transport: 15, 0